Cardiolipin Biosynthesis CL(16:0/18:1(9Z)/16:0/18:1(9Z)) (SMP0671820)

Organism: Escherichia coli DORA_B_14
Category: Metabolite Pathway / Metabolic
Propagated by homology from SMP0641438

Description:
Phospholipids are membrane components in E. coli. The major phospholipids of E. coli are phosphatidylethanolamine, phosphatidylglycerol, and cardiolipin. All phospholipids contain sn-glycerol-3-phosphate esterified with fatty acids at the sn-1 and sn-2 positions. The reaction starts from a glycerone phosphate (dihydroxyacetone phosphate) produced in glycolysis. The glycerone phosphate is transformed into an sn-glycerol 3-phosphate (glycerol 3 phosphate) by NADPH-driven glycerol-3-phosphate dehydrogenase. sn-Glycerol 3-phosphate is transformed to a 1-acyl-sn-glycerol 3-phosphate (lysophosphatidic acid). This can be achieved by an sn-glycerol-3-phosphate acyltransferase that interacts either with a long-chain acyl-CoA or with an acyl-[acp]. The 1-acyl-sn-glycerol 3-phosphate is transformed into a 1,2-diacyl-sn-glycerol 3-phosphate (phosphatidic acid) through a 1-acylglycerol-3-phosphate O-acyltransferase. This compound is then converted into a CPD-diacylglycerol through a CTP phosphatidate cytididyltransferase. CPD-diacylglycerol can be transformed either into an L-1-phosphatidylserine or an L-1-phosphatidylglycerol-phosphate through a phosphatidylserine synthase or a phosphatidylglycerophosphate synthase, respectively. The L-1-phosphatidylserine transforms into L-1-phosphatidylethanolamine through a phosphatidylserine decarboxylase. On the other hand, L-1-phosphatidylglycerol-phosphate gets transformed into an L-1-phosphatidyl-glycerol through a phosphatidylglycerophosphatase. These 2 products combine to produce a cardiolipin and an ethanolamine. The L-1 phosphatidyl-glycerol can also interact with cardiolipin synthase resulting in a glycerol and a cardiolipin.

References:
PMID 8041620, PMID 9278503, PMID 16738553, PMID 10074094, PMID 6251087, PMID 6997313, PMID 1557036, PMID 2995358, PMID 2002065, PMID 9205837, PMID 3042771, PMID 7610040